1235800.0 (lanl/friendlyNets): Biotin metabolism
Organism: Lachnospiraceae bacterium 10-1
6 reactions and 1 gene.
The model file names no subsystems; reactions are grouped by the subsystem or pathway that their identifiers have in BiGG, VMH, KEGG or MetaCyc, so a group may be only a fragment of its pathway.

1. Biotin:CoA ligase (AMP-forming) (rxn00792_c0), EC 6.2.1.11, 6.3.4.10, 6.3.4.11
   BIOT + ATP -> PPi + Biotinyl-5-AMP  (cytosol)
   Genes: EOS77497.1

2. Biotinyl-5'-AMP:apo-[carboxylase] ligase (AMP-forming) (rxn06864_c0), EC 6.3.4.10, 6.3.4.11, 6.3.4.15
   Biotinyl-5-AMP + Apo-[carboxylase] <-> AMP + H+ + Holo-[carboxylase]  (cytosol)
   Genes: EOS77497.1

3. pimelyl-[acyl-carrier protein] methyl ester hydrolase (rxn16573_c0), EC 3.1.1.85
   O-[S-(6-methoxycarbonylhexanoyl)pantetheine-4'-phosphoryl]-L-serine(1-) residue + H2O -> Methanol + 7-Hydroxy-7-oxoheptanoyl-[acyl-carrier protein]  (cytosol)

4. RXN-11484 (rxn21864_c0), EC 2.3.1.47
   L-Alanine + H+ + 7-Hydroxy-7-oxoheptanoyl-[acyl-carrier protein] -> CO2 + 8-Amino-7-oxononanoate + ACP  (cytosol)

5. S-Adenosyl-L-methionine:8-amino-7-oxononanoate aminotransferase (rxn02312_c0), EC 2.6.1.62
   8-Amino-7-oxononanoate + S-Adenosyl-L-methionine -> 7-8-Diaminononanoate + S-Adenosyl-4-methylthio-2-oxobutanoate  (cytosol)

6. 7,8-Diaminononanoate:carbon-dioxide cyclo-ligase (rxn02277_c0), EC 6.3.3.3
   ATP + CO2 + 7-8-Diaminononanoate -> ADP + Phosphate + 3 H+ + Dethiobiotin  (cytosol)